A KEGG organism pathway
Organism: Burkholderia pseudomallei TSV202 (Prokaryotes > Bacteria > Betaproteobacteria > Burkholderia) (part 1 of 3)
Projected from a reference pathway through KEGG orthologs, so not all of it need apply to this organism.

## Reaction sequence 1
1) beta-D-Glucose 6-phosphate <=> D-Glucono-1,5-lactone 6-phosphate. beta-D-Glucose 6-phosphate + NADP+ <=> D-Glucono-1,5-lactone 6-phosphate + NADPH + H+ (R02736, EC 1.1.1.363, 1.1.1.49). Catalysed by glucose-6-phosphate 1-dehydrogenase: zwf (X994_3548). Alternatively: beta-D-Glucose 6-phosphate + NAD+ <=> D-Glucono-1,5-lactone 6-phosphate + NADH + H+ (R10907, EC 1.1.1.363). Catalysed by glucose-6-phosphate 1-dehydrogenase: zwf.
2) D-Glucono-1,5-lactone 6-phosphate <=> 6-Phospho-D-gluconate. D-Glucono-1,5-lactone 6-phosphate + H2O <=> 6-Phospho-D-gluconate (R02035, EC 3.1.1.31). Catalysed by 6-phosphogluconolactonase: X994_3547; 6-phosphogluconolactonase: X994_1609.
3) 6-Phospho-D-gluconate <=> D-Ribulose 5-phosphate. 6-Phospho-D-gluconate + NADP+ <=> D-Ribulose 5-phosphate + CO2 + NADPH + H+ (R01528, EC 1.1.1.44). Catalysed by 6-phosphogluconate dehydrogenase: gnd (X994_5354). Alternatively: 6-Phospho-D-gluconate + NAD+ <=> D-Ribulose 5-phosphate + CO2 + NADH + H+ (R10221, EC 1.1.1.343). Catalysed by 6-phosphogluconate dehydrogenase: gnd.
4) D-Ribulose 5-phosphate <=> D-Xylulose 5-phosphate (R01529, EC 5.1.3.1). Catalysed by ribulose-phosphate 3-epimerase: rpe (X994_3095).
5) From the product of step 3: D-Ribulose 5-phosphate <=> D-Ribose 5-phosphate. D-Ribose 5-phosphate <=> D-Ribulose 5-phosphate (R01056, EC 5.3.1.6). Catalysed by ribose 5-phosphate isomerase A: rpiA (X994_1046); ribose 5-phosphate isomerase B: rpiB (X994_4370).
6) D-Ribose 5-phosphate + D-Xylulose 5-phosphate <=> Sedoheptulose 7-phosphate + D-Glyceraldehyde 3-phosphate. Sedoheptulose 7-phosphate + D-Glyceraldehyde 3-phosphate <=> D-Ribose 5-phosphate + D-Xylulose 5-phosphate (R01641, EC 2.2.1.1). Catalysed by transketolase: tkt (X994_3199), X994_361, X994_362.
7) Sedoheptulose 7-phosphate + D-Glyceraldehyde 3-phosphate <=> D-Erythrose 4-phosphate + D-Fructose 6-phosphate (R08575, EC 2.2.1.2). Catalysed by transaldolase: tal (X994_1622).
8) D-Erythrose 4-phosphate + D-Xylulose 5-phosphate <=> D-Fructose 6-phosphate + D-Glyceraldehyde 3-phosphate. D-Fructose 6-phosphate + D-Glyceraldehyde 3-phosphate <=> D-Erythrose 4-phosphate + D-Xylulose 5-phosphate (R01067, EC 2.2.1.1). Catalysed by transketolase: tkt, X994_361, X994_362.
9) D-Fructose 6-phosphate <=> alpha-D-Glucose 6-phosphate. alpha-D-Glucose 6-phosphate <=> D-Fructose 6-phosphate (R13199, EC 5.3.1.9). Catalysed by glucose-6-phosphate isomerase: X994_544.
10) alpha-D-Glucose 6-phosphate <=> beta-D-Glucose 6-phosphate (R02739, EC 5.3.1.9). Catalysed by glucose-6-phosphate isomerase: X994_544.

## Reaction sequence 2
1) Benzoate <=> (1R,6S)-1,6-Dihydroxycyclohexa-2,4-diene-1-carboxylate. Benzoate + NADH + H+ + Oxygen <=> (1R,6S)-1,6-Dihydroxycyclohexa-2,4-diene-1-carboxylate + NAD+ (R05621, EC 1.14.12.10). Catalysed by benzoate/toluate 1,2-dioxygenase subunit alpha: benA (X994_5192); benzoate/toluate 1,2-dioxygenase subunit beta: benB (X994_5191); benzoate/toluate 1,2-dioxygenase reductase component: benC (X994_5190).
2) (1R,6S)-1,6-Dihydroxycyclohexa-2,4-diene-1-carboxylate <=> Catechol. (1R,6S)-1,6-Dihydroxycyclohexa-2,4-diene-1-carboxylate + NAD+ <=> Catechol + NADH + CO2 + H+ (R00813, EC 1.3.1.25). Catalysed by dihydroxycyclohexadiene carboxylate dehydrogenase: X994_5189.
3) New starting compound: Toluate <=> cis-1,2-Dihydroxy-4-methylcyclohexa-3,5-diene-1-carboxylate. Toluate + Oxygen + NADH + H+ <=> cis-1,2-Dihydroxy-4-methylcyclohexa-3,5-diene-1-carboxylate + NAD+ (R05290, EC 1.14.12.-). Catalysed by benzoate/toluate 1,2-dioxygenase subunit alpha: benA; benzoate/toluate 1,2-dioxygenase subunit beta: benB; benzoate/toluate 1,2-dioxygenase reductase component: benC.
4) cis-1,2-Dihydroxy-4-methylcyclohexa-3,5-diene-1-carboxylate <=> 4-Methylcatechol. cis-1,2-Dihydroxy-4-methylcyclohexa-3,5-diene-1-carboxylate + NAD+ <=> 4-Methylcatechol + CO2 + NADH + H+ (R05292, EC 1.3.1.67). Catalysed by dihydroxycyclohexadiene carboxylate dehydrogenase: X994_5189.
5) New starting compound: o-Toluate <=> 1,2-Dihydroxy-6-methylcyclohexa-3,5-dienecarboxylate. o-Toluate + Oxygen + NADH + H+ <=> 1,2-Dihydroxy-6-methylcyclohexa-3,5-dienecarboxylate + NAD+ (R05428, EC 1.14.12.-). Catalysed by benzoate/toluate 1,2-dioxygenase subunit alpha: benA; benzoate/toluate 1,2-dioxygenase subunit beta: benB; benzoate/toluate 1,2-dioxygenase reductase component: benC.
6) 1,2-Dihydroxy-6-methylcyclohexa-3,5-dienecarboxylate <=> 2,3-Dihydroxytoluene. 1,2-Dihydroxy-6-methylcyclohexa-3,5-dienecarboxylate + NAD+ <=> 2,3-Dihydroxytoluene + NADH + CO2 + H+ (R05314, EC 1.3.1.68). Catalysed by dihydroxycyclohexadiene carboxylate dehydrogenase: X994_5189.
7) New starting compound: m-Methylbenzoate <=> 1,6-Dihydroxy-5-methylcyclohexa-2,4-dienecarboxylate. m-Methylbenzoate + NADH + Oxygen + H+ <=> 1,6-Dihydroxy-5-methylcyclohexa-2,4-dienecarboxylate + NAD+ (R05665, EC 1.14.12.-). Catalysed by benzoate/toluate 1,2-dioxygenase subunit alpha: benA; benzoate/toluate 1,2-dioxygenase subunit beta: benB; benzoate/toluate 1,2-dioxygenase reductase component: benC.
8) 1,6-Dihydroxy-5-methylcyclohexa-2,4-dienecarboxylate <=> 2,3-Dihydroxytoluene. 1,6-Dihydroxy-5-methylcyclohexa-2,4-dienecarboxylate + NAD+ <=> 2,3-Dihydroxytoluene + CO2 + NADH + H+ (R05309, EC 1.3.1.-). Catalysed by dihydroxycyclohexadiene carboxylate dehydrogenase: X994_5189.

## Reaction sequence 3
1) Oxaloacetate + Propanoyl-CoA <=> 2-Methylcitrate. 2-Methylcitrate + CoA <=> Propanoyl-CoA + Oxaloacetate + H2O (R00931, EC 2.3.3.5). Catalysed by 2-methylcitrate synthase: X994_4471.
2) 2-Methylcitrate <=> 2-Methyl-trans-aconitate. 2-Methylcitrate <=> 2-Methyl-trans-aconitate + H2O (R11263, EC 4.2.1.117). Catalysed by 2-methylcitrate dehydratase (2-methyl-trans-aconitate forming): acnD (X994_4470).
3) 2-Methyl-trans-aconitate <=> (Z)-But-2-ene-1,2,3-tricarboxylate (R11264, EC 5.3.3.-). Catalysed by 2-methylaconitate isomerase: prpF (X994_4469).
  Alternative to steps 2-3: 2-Methylcitrate <=> (Z)-But-2-ene-1,2,3-tricarboxylate. 2-Methylcitrate <=> (Z)-But-2-ene-1,2,3-tricarboxylate + H2O (R04424, EC 4.2.1.79). Catalysed by 2-methylcitrate dehydratase: X994_4895, prpD (X994_5381).
4) (Z)-But-2-ene-1,2,3-tricarboxylate <=> (2S,3R)-3-Hydroxybutane-1,2,3-tricarboxylate. (2S,3R)-3-Hydroxybutane-1,2,3-tricarboxylate <=> (Z)-But-2-ene-1,2,3-tricarboxylate + H2O (R04425, EC 4.2.1.99). Catalysed by aconitate hydratase A / 2-methylisocitrate dehydratase: acnA (X994_5380).
5) (2S,3R)-3-Hydroxybutane-1,2,3-tricarboxylate <=> Succinate. (2S,3R)-3-Hydroxybutane-1,2,3-tricarboxylate <=> Pyruvate + Succinate (R00409, EC 4.1.3.30). Catalysed by isocitrate/methylisocitrate lyase: aceA (X994_401); methylisocitrate lyase: prpB (X994_4472).
6) Succinate <=> Fumarate. Quinone + Succinate <=> Hydroquinone + Fumarate (R02164, EC 1.3.5.1). Catalysed by succinate dehydrogenase flavoprotein subunit: sdhA (X994_5388); succinate dehydrogenase iron-sulfur subunit: X994_4788, X994_5389; succinate dehydrogenase cytochrome b subunit: sdhC (X994_5386); succinate dehydrogenase membrane anchor subunit: sdhD (X994_5387).
7) Fumarate <=> (S)-Malate. (S)-Malate <=> Fumarate + H2O (R01082, EC 4.2.1.2). Catalysed by fumarate hydratase, class I: X994_4236; fumarate hydratase, class II: fumC (X994_3682).
8) (S)-Malate <=> Oxaloacetate. (S)-Malate + NAD+ <=> Oxaloacetate + NADH + H+ (R00342, EC 1.1.1.37). Catalysed by malate dehydrogenase: mdh (X994_5384).

## Reaction sequence 4
1) 3,4-Dihydroxyphenylacetate <=> 2-Hydroxy-5-carboxymethylmuconate semialdehyde. 3,4-Dihydroxyphenylacetate + Oxygen <=> 2-Hydroxy-5-carboxymethylmuconate semialdehyde (R03303, EC 1.13.11.15). Catalysed by 3,4-dihydroxyphenylacetate 2,3-dioxygenase: hpaD (X994_3921).
2) 2-Hydroxy-5-carboxymethylmuconate semialdehyde <=> 5-Carboxymethyl-2-hydroxymuconate. 2-Hydroxy-5-carboxymethylmuconate semialdehyde + NAD+ + H2O <=> 5-Carboxymethyl-2-hydroxymuconate + NADH + H+ (R04418, EC 1.2.1.60). Catalysed by 5-carboxymethyl-2-hydroxymuconic-semialdehyde dehydrogenase: hpaE (X994_3922).
3) 5-Carboxymethyl-2-hydroxymuconate <=> 5-Carboxy-2-oxohept-3-enedioate (R04379, EC 5.3.3.10). Catalysed by 5-carboxymethyl-2-hydroxymuconate isomerase: X994_3920.
4) 5-Carboxy-2-oxohept-3-enedioate <=> 2-Hydroxyhepta-2,4-dienedioate. 5-Carboxy-2-oxohept-3-enedioate <=> 2-Hydroxyhepta-2,4-dienedioate + CO2 (R04380, EC 4.1.1.68). Catalysed by 5-oxopent-3-ene-1,2,5-tricarboxylate decarboxylase / 2-hydroxyhepta-2,4-diene-1,7-dioate isomerase: hpaG (X994_3923), hpaG (X994_3924).
5) 2-Hydroxyhepta-2,4-dienedioate <=> 2-Oxohept-3-enedioate. 2-Oxohept-3-enedioate <=> 2-Hydroxyhepta-2,4-dienedioate (R04134, EC 5.3.3.-). Catalysed by 5-oxopent-3-ene-1,2,5-tricarboxylate decarboxylase / 2-hydroxyhepta-2,4-diene-1,7-dioate isomerase: hpaG.

## Reaction sequence 5
1) beta-D-Glucose 6-phosphate <=> D-Glucono-1,5-lactone 6-phosphate. Reaction R02736 (zwf), as in step 1 of reaction sequence 1.
2) D-Glucono-1,5-lactone 6-phosphate <=> 6-Phospho-D-gluconate. Reaction R02035 (X994_3547, X994_1609), as in step 2 of reaction sequence 1.
3) 6-Phospho-D-gluconate <=> 2-Dehydro-3-deoxy-6-phospho-D-gluconate. 6-Phospho-D-gluconate <=> 2-Dehydro-3-deoxy-6-phospho-D-gluconate + H2O (R02036, EC 4.2.1.12). Catalysed by phosphogluconate dehydratase: edd (X994_3221).
4) 2-Dehydro-3-deoxy-6-phospho-D-gluconate <=> D-Glyceraldehyde 3-phosphate + Pyruvate (R05605, EC 4.1.2.14). Catalysed by 2-dehydro-3-deoxyphosphogluconate aldolase / (4S)-4-hydroxy-2-oxoglutarate aldolase: eda (X994_3222).

## Reaction sequence 6
1) Sulfate <=> Adenylyl sulfate. ATP + Sulfate <=> Diphosphate + Adenylyl sulfate (R00529, EC 2.7.7.4). Catalysed by sulfate adenylyltransferase subunit 1: cysN (X994_1774); sulfate adenylyltransferase subunit 2: cysD (X994_1775), cysD (X994_367).
2) Adenylyl sulfate <=> 3'-Phosphoadenylyl sulfate. ATP + Adenylyl sulfate <=> ADP + 3'-Phosphoadenylyl sulfate (R00509, EC 2.7.1.25). Catalysed by adenylylsulfate kinase: cysC (X994_351), cysC (X994_5169), cysC (X994_801), cysC (X994_88).
3) 3'-Phosphoadenylyl sulfate <=> Sulfite. Thioredoxin + 3'-Phosphoadenylyl sulfate <=> Thioredoxin disulfide + Sulfite + Adenosine 3',5'-bisphosphate (R02021, EC 1.8.4.8). Catalysed by phosphoadenosine phosphosulfate reductase: X994_1776.
4) Sulfite <=> Hydrogen sulfide. Hydrogen sulfide + 3 NADP+ + 3 H2O <=> Sulfite + 3 NADPH + 3 H+ (R00858, EC 1.8.1.2). Catalysed by sulfite reductase (NADPH) flavoprotein alpha-component: X994_5654, X994_5894; sulfite reductase (NADPH) hemoprotein beta-component: X994_1348, X994_1778.

## Reaction sequence 7
1) Catechol <=> cis,cis-Muconate. Catechol + Oxygen <=> cis,cis-Muconate (R00817, EC 1.13.11.1). Catalysed by catechol 1,2-dioxygenase: catA (X994_5204).
2) cis,cis-Muconate <=> (S)-5-Oxo-2,5-dihydrofuran-2-acetate (R06989, EC 5.5.1.1). Catalysed by muconate cycloisomerase: X994_5205.
3) (S)-5-Oxo-2,5-dihydrofuran-2-acetate <=> 2-Oxo-2,3-dihydrofuran-5-acetate (R06990, EC 5.3.3.4). Catalysed by muconolactone D-isomerase: catC (X994_5203).
4) 2-Oxo-2,3-dihydrofuran-5-acetate <=> 3-Oxoadipate. 2-Oxo-2,3-dihydrofuran-5-acetate + H2O <=> 3-Oxoadipate (R02991, EC 3.1.1.24). Catalysed by 3-oxoadipate enol-lactonase: pcaD (X994_4645).

## Reaction sequence 8
1) Nitrate <=> Nitrite. Nitrite + Acceptor + H2O <=> Nitrate + Reduced acceptor (R00798, EC 1.7.99.-). Catalysed by nitrate reductase / nitrite oxidoreductase, alpha subunit: X994_127, X994_5997; nitrate reductase / nitrite oxidoreductase, beta subunit: narH (X994_126), narH (X994_5998); assimilatory nitrate reductase catalytic subunit: X994_2184; nitrate reductase gamma subunit: narI (X994_124), narI (X994_6000).
2) Nitrite <=> Ammonia. Ammonia + 3 NAD+ + 2 H2O <=> Nitrite + 3 NADH + 3 H+ (R00787, EC 1.7.1.15, 1.7.1.4). Catalysed by nitrite reductase (NADH) large subunit: nirB (X994_5892); nitrite reductase (NADH) small subunit: nirD (X994_5893); nitrite reductase [NAD(P)H] small subunit: nirD (X994_2183); nitrite reductase [NAD(P)H] large subunit: nirB (X994_2182). Alternatively: Ammonia + 3 NADP+ + 2 H2O <=> Nitrite + 3 NADPH + 3 H+ (R00789, EC 1.7.1.4). Catalysed by nitrite reductase [NAD(P)H] small subunit: nirD; nitrite reductase [NAD(P)H] large subunit: nirB.

## Reaction sequence 9
1) Anthranilate <=> Catechol. Anthranilate + Oxygen + NADH + H+ <=> Catechol + Ammonia + CO2 + NAD+ (R00823, EC 1.14.12.1). Catalysed by anthranilate 1,2-dioxygenase large subunit: X994_5208; anthranilate 1,2-dioxygenase small subunit: X994_5209; anthranilate 1,2-dioxygenase ferredoxin component: X994_5210; anthranilate 1,2-dioxygenase ferredoxin reductase component: X994_5211. Alternatively: Anthranilate + Oxygen + NADPH + H+ <=> Catechol + Ammonia + CO2 + NADP+ (R00825, EC 1.14.12.1). Catalysed by anthranilate 1,2-dioxygenase large subunit: X994_5208; anthranilate 1,2-dioxygenase small subunit: X994_5209; anthranilate 1,2-dioxygenase ferredoxin component: X994_5210; anthranilate 1,2-dioxygenase ferredoxin reductase component: X994_5211.

## Reaction sequence 10
1) Acetyl-CoA <=> Acetyl phosphate. Acetyl-CoA + Orthophosphate <=> CoA + Acetyl phosphate (R00230, EC 2.3.1.8). Catalysed by phosphate acetyltransferase: X994_5139.
2) Acetyl phosphate <=> Acetate. ATP + Acetate <=> ADP + Acetyl phosphate (R00315, EC 2.7.2.1). Catalysed by acetate kinase: ackA (X994_5138).

## Reaction sequence 11 (genes listed for only part of it)
1) CO2 + D-Ribulose 1,5-bisphosphate <=> 3-Phospho-D-glycerate. Reaction R00024. No gene is listed for this step.
2) 3-Phospho-D-glycerate <=> 3-Phospho-D-glyceroyl phosphate. ATP + 3-Phospho-D-glycerate <=> ADP + 3-Phospho-D-glyceroyl phosphate (R01512, EC 2.7.2.3). Catalysed by phosphoglycerate kinase: X994_1940.
3) 3-Phospho-D-glyceroyl phosphate <=> D-Glyceraldehyde 3-phosphate. D-Glyceraldehyde 3-phosphate + Orthophosphate + NAD+ <=> 3-Phospho-D-glyceroyl phosphate + NADH + H+ (R01061, EC 1.2.1.12). Catalysed by glyceraldehyde 3-phosphate dehydrogenase (phosphorylating): gap (X994_3200).
4) D-Glyceraldehyde 3-phosphate <=> Glycerone phosphate (R01015, EC 5.3.1.1). Catalysed by triosephosphate isomerase (TIM): tpiA (X994_1526).
5) D-Glyceraldehyde 3-phosphate + Glycerone phosphate <=> D-Fructose 1,6-bisphosphate. D-Fructose 1,6-bisphosphate <=> Glycerone phosphate + D-Glyceraldehyde 3-phosphate (R01068, EC 4.1.2.13). Catalysed by fructose-bisphosphate aldolase, class II: fba (X994_1938).
6) D-Fructose 1,6-bisphosphate <=> D-Fructose 6-phosphate. D-Fructose 1,6-bisphosphate + H2O <=> D-Fructose 6-phosphate + Orthophosphate (R00762, EC 3.1.3.11). Catalysed by fructose-1,6-bisphosphatase I: X994_3602.
7) D-Fructose 6-phosphate + D-Glyceraldehyde 3-phosphate <=> D-Erythrose 4-phosphate + D-Xylulose 5-phosphate. Reaction R01067 (tkt, X994_361, X994_362), as in step 8 of reaction sequence 1.
8) D-Erythrose 4-phosphate + Glycerone phosphate <=> Sedoheptulose 1,7-bisphosphate. Sedoheptulose 1,7-bisphosphate <=> Glycerone phosphate + D-Erythrose 4-phosphate (R01829, EC 4.1.2.13). Catalysed by fructose-bisphosphate aldolase, class II: fba.
9) From the product of step 7: D-Erythrose 4-phosphate + D-Fructose 6-phosphate <=> Sedoheptulose 7-phosphate + D-Glyceraldehyde 3-phosphate. Reaction R08575 (tal), as in step 7 of reaction sequence 1.
10) From the product of step 8: Sedoheptulose 1,7-bisphosphate <=> Sedoheptulose 7-phosphate. Reaction R01845. No gene is listed for this step.
11) Sedoheptulose 7-phosphate + D-Glyceraldehyde 3-phosphate <=> D-Ribose 5-phosphate + D-Xylulose 5-phosphate. Reaction R01641 (tkt, X994_361, X994_362), as in step 6 of reaction sequence 1.
12) D-Ribose 5-phosphate <=> D-Ribulose 5-phosphate. Reaction R01056 (rpiA, rpiB), as in step 5 of reaction sequence 1.
13) From the product of step 11: D-Xylulose 5-phosphate <=> D-Ribulose 5-phosphate. Reaction R01529 (rpe), as in step 4 of reaction sequence 1.
14) D-Ribulose 5-phosphate <=> D-Ribulose 1,5-bisphosphate. Reaction R01523. No gene is listed for this step.

## Reaction sequence 12 (genes listed for only part of it)
1) Acetyl-CoA <=> Pyruvate. Reaction R01196 or R10866. No gene is listed for this step.
2) Pyruvate <=> Phosphoenolpyruvate. ATP + Pyruvate + H2O <=> AMP + Phosphoenolpyruvate + Orthophosphate (R00199, EC 2.7.9.2). Catalysed by pyruvate, water dikinase: ppsA (X994_449).
3) Phosphoenolpyruvate <=> Oxaloacetate. Orthophosphate + Oxaloacetate <=> H2O + Phosphoenolpyruvate + CO2 (R00345, EC 4.1.1.31). Catalysed by phosphoenolpyruvate carboxylase: X994_1721.
4) Oxaloacetate <=> (S)-Malate. Reaction R00342 (mdh), as in step 8 of reaction sequence 3.
5) (S)-Malate <=> Fumarate. Reaction R01082 (X994_4236, fumC), as in step 7 of reaction sequence 3.
6) Fumarate <=> Succinate. Reaction R02164 (sdhA, X994_4788, X994_5389, sdhC, sdhD), as in step 6 of reaction sequence 3.
7) Succinate <=> Succinyl-CoA. ATP + Succinate + CoA <=> ADP + Orthophosphate + Succinyl-CoA (R00405, EC 6.2.1.5). Catalysed by succinyl-CoA synthetase alpha subunit: sucD (X994_1956); succinyl-CoA synthetase beta subunit: sucC (X994_1957).
8) Succinyl-CoA <=> 2-Oxoglutarate. Reaction R01197. No gene is listed for this step.
9) 2-Oxoglutarate <=> Isocitrate. Isocitrate + NADP+ <=> 2-Oxoglutarate + CO2 + NADPH + H+ (R00267, EC 1.1.1.42). Catalysed by isocitrate dehydrogenase: icd (X994_1837).
10) Isocitrate <=> cis-Aconitate. Isocitrate <=> cis-Aconitate + H2O (R01900, EC 4.2.1.3). Catalysed by aconitate hydratase: acnA.
11) cis-Aconitate <=> Citrate. Citrate <=> cis-Aconitate + H2O (R01325, EC 4.2.1.3). Catalysed by aconitate hydratase: acnA.
12) Citrate <=> (3S)-Citryl-CoA. Reaction R01322. No gene is listed for this step.
13) (3S)-Citryl-CoA <=> Oxaloacetate + Acetyl-CoA. Reaction R00354. No gene is listed for this step.

## Reaction sequence 13 (genes listed for only part of it)
1) Phenylacetic acid <=> Phenylacetyl-CoA. ATP + Phenylacetic acid + CoA <=> AMP + Diphosphate + Phenylacetyl-CoA (R02539, EC 6.2.1.30). Catalysed by phenylacetate-CoA ligase: paaF (X994_3099), X994_3860.
2) Phenylacetyl-CoA <=> 2-(1,2-Epoxy-1,2-dihydrophenyl)acetyl-CoA. Phenylacetyl-CoA + Oxygen + NADPH + H+ <=> 2-(1,2-Epoxy-1,2-dihydrophenyl)acetyl-CoA + H2O + NADP+ (R09838, EC 1.14.13.149). Catalysed by ring-1,2-phenylacetyl-CoA epoxidase subunit PaaA: X994_2892; ring-1,2-phenylacetyl-CoA epoxidase subunit PaaB: X994_2891; ring-1,2-phenylacetyl-CoA epoxidase subunit PaaC: X994_2890; ring-1,2-phenylacetyl-CoA epoxidase subunit PaaD: paaJ (X994_2889); ring-1,2-phenylacetyl-CoA epoxidase subunit PaaE: X994_2888.
3) 2-(1,2-Epoxy-1,2-dihydrophenyl)acetyl-CoA <=> 2-Oxepin-2(3H)-ylideneacetyl-CoA (R09837, EC 5.3.3.18). Catalysed by 2-(1,2-epoxy-1,2-dihydrophenyl)acetyl-CoA isomerase: paaB (X994_3101), X994_3863.
4) 2-Oxepin-2(3H)-ylideneacetyl-CoA <=> 3-Oxo-5,6-dehydrosuberyl-CoA semialdehyde. Reaction R09836. No gene is listed for this step.
5) 3-Oxo-5,6-dehydrosuberyl-CoA semialdehyde <=> 3-Oxo-5,6-dehydrosuberyl-CoA. Reaction R09820. No gene is listed for this step.
6) 3-Oxo-5,6-dehydrosuberyl-CoA <=> 5-Carboxy-2-pentenoyl-CoA. 3-Oxo-5,6-dehydrosuberyl-CoA + CoA <=> 5-Carboxy-2-pentenoyl-CoA + Acetyl-CoA (R09839, EC 2.3.1.223). Catalysed by 2-(1,2-epoxy-1,2-dihydrophenyl)acetyl-CoA isomerase: paaB, X994_3863.
7) 5-Carboxy-2-pentenoyl-CoA <=> (3S)-3-Hydroxyadipyl-CoA. 5-Carboxy-2-pentenoyl-CoA + H2O <=> (3S)-3-Hydroxyadipyl-CoA (R06942, EC 4.2.1.17). Catalysed by enoyl-CoA hydratase: X994_3104; 3-hydroxyacyl-CoA dehydrogenase / enoyl-CoA hydratase / 3-hydroxybutyryl-CoA epimerase: X994_2604.
8) (3S)-3-Hydroxyadipyl-CoA <=> 3-Oxoadipyl-CoA. (3S)-3-Hydroxyadipyl-CoA + NAD+ <=> 3-Oxoadipyl-CoA + NADH + H+ (R06941, EC 1.1.1.35). Catalysed by 3-hydroxyacyl-CoA dehydrogenase / enoyl-CoA hydratase / 3-hydroxybutyryl-CoA epimerase: X994_2604.
9) 3-Oxoadipyl-CoA <=> Succinyl-CoA. Succinyl-CoA + Acetyl-CoA <=> CoA + 3-Oxoadipyl-CoA (R00829, EC 2.3.1.16, 2.3.1.174). Catalysed by acetyl-CoA acyltransferase: X994_2065; 3-oxoadipyl-CoA thiolase: pcaF (X994_3102), pcaF (X994_4348).

## Reaction sequence 14
1) Nitrate <=> Nitrite. Reaction R00798 (X994_127, X994_5997, narH, X994_2184, narI), as in step 1 of reaction sequence 8.
2) Nitrite <=> Nitric oxide. Nitric oxide + H2O + Ferricytochrome c <=> Nitrite + Ferrocytochrome c + H+ (R00783, EC 1.7.2.1). Catalysed by nitrite reductase (NO-forming): nirK (X994_5630), X994_5666. Alternatively: Nitric oxide + H2O + Oxidized azurin <=> Nitrite + Reduced azurin + H+ (R00785, EC 1.7.2.1). Catalysed by nitrite reductase (NO-forming): nirK, X994_5666.
3) Nitric oxide <=> Nitrous oxide. 2 Nitric oxide + 2 Ferrocytochrome c + 2 H+ <=> Nitrous oxide + 2 Ferricytochrome c + H2O (R00294, EC 1.7.2.5). Catalysed by nitric oxide reductase subunit B: X994_5667, X994_85.
4) Nitrous oxide <=> Nitrogen. Nitrogen + 2 Ferricytochrome c + H2O <=> Nitrous oxide + 2 Ferrocytochrome c + 2 H+ (R02804, EC 1.7.2.4). Catalysed by nitrous-oxide reductase: nosZ (X994_742).

## Reaction sequence 15 (genes listed for only part of it)
1) L-Aspartate <=> 4-Phospho-L-aspartate. ATP + L-Aspartate <=> ADP + 4-Phospho-L-aspartate (R00480, EC 2.7.2.4). Catalysed by aspartate kinase: X994_255.
2) 4-Phospho-L-aspartate <=> L-Aspartate 4-semialdehyde. L-Aspartate 4-semialdehyde + Orthophosphate + NADP+ <=> 4-Phospho-L-aspartate + NADPH + H+ (R02291, EC 1.2.1.11). Catalysed by aspartate-semialdehyde dehydrogenase: asd (X994_5405).
3) L-Aspartate 4-semialdehyde <=> L-2,4-Diaminobutanoate. L-Glutamate + L-Aspartate 4-semialdehyde <=> 2-Oxoglutarate + L-2,4-Diaminobutanoate (R06977, EC 2.6.1.76). Catalysed by diaminobutyrate-2-oxoglutarate transaminase: X994_2220, X994_5473.
4) L-2,4-Diaminobutanoate <=> N(gamma)-Acetyldiaminobutyrate. Reaction R06978. No gene is listed for this step.
5) N(gamma)-Acetyldiaminobutyrate <=> Ectoine. Reaction R06979. No gene is listed for this step.

## Reaction sequence 16 (genes listed for only part of it)
1) D-Galacturonate <=> D-Tagaturonate. Reaction R01983. No gene is listed for this step.
2) D-Tagaturonate <=> D-Altronate. Reaction R02555. No gene is listed for this step.
3) D-Altronate <=> 2-Dehydro-3-deoxy-D-gluconate. D-Altronate <=> 2-Dehydro-3-deoxy-D-gluconate + H2O (R01540, EC 4.2.1.7). Catalysed by altronate dehydratase small subunit: X994_3780; altronate dehydratase large subunit: X994_3779.
4) 2-Dehydro-3-deoxy-D-gluconate <=> 2-Dehydro-3-deoxy-6-phospho-D-gluconate. ATP + 2-Dehydro-3-deoxy-D-gluconate <=> ADP + 2-Dehydro-3-deoxy-6-phospho-D-gluconate (R01541, EC 2.7.1.45). Catalysed by 2-dehydro-3-deoxygluconokinase: X994_673, X994_710.
5) 2-Dehydro-3-deoxy-6-phospho-D-gluconate <=> Pyruvate + D-Glyceraldehyde 3-phosphate. Reaction R05605 (eda), as in step 4 of reaction sequence 5.

## Reaction sequence 17 (genes listed for only part of it)
1) S,S-Dimethyl-beta-propiothetin <=> 3-(Methylthio)propanoate. Reaction R10333. No gene is listed for this step.
2) 3-(Methylthio)propanoate <=> 3-(Methylthio)propanoyl-CoA. ATP + 3-(Methylthio)propanoate + CoA <=> AMP + Diphosphate + 3-(Methylthio)propanoyl-CoA (R10820, EC 6.2.1.44). Catalysed by 3-(methylthio)propionyl---CoA ligase: X994_3883, X994_554.
3) 3-(Methylthio)propanoyl-CoA <=> 3-(Methylthio)acryloyl-CoA. 3-(Methylthio)propanoyl-CoA + Acceptor <=> 3-(Methylthio)acryloyl-CoA + Reduced acceptor (R11130, EC 1.3.99.41). Catalysed by 3-(methylsulfanyl)propanoyl-CoA dehydrogenase: X994_2067, X994_3651.
4) 3-(Methylthio)acryloyl-CoA <=> Methanethiol + Acetaldehyde. Reaction R10936. No gene is listed for this step.

## Further reactions
  Acetyl-CoA <=> Malonyl-CoA. ATP + Acetyl-CoA + HCO3- <=> ADP + Orthophosphate + Malonyl-CoA (R00742, EC 6.4.1.2). Catalysed by acetyl-CoA carboxylase, biotin carboxylase subunit: accC (X994_3168), accC (X994_4482); acetyl-CoA carboxylase carboxyl transferase subunit alpha: accA (X994_253); acetyl-CoA carboxylase carboxyl transferase subunit beta: accD (X994_5412); acetyl-CoA carboxylase biotin carboxyl carrier protein: accB (X994_3169), X994_4481.
  3-Hydroxypropionyl-CoA <=> Propenoyl-CoA. 3-Hydroxypropionyl-CoA <=> Propenoyl-CoA + H2O (R03045, EC 4.2.1.17). Catalysed by enoyl-CoA hydratase: X994_3104; 3-hydroxyacyl-CoA dehydrogenase / enoyl-CoA hydratase / 3-hydroxybutyryl-CoA epimerase: X994_2604.
  Crotonoyl-CoA <=> (S)-3-Hydroxybutanoyl-CoA. (S)-3-Hydroxybutanoyl-CoA <=> Crotonoyl-CoA + H2O (R03026, EC 4.2.1.17). Catalysed by enoyl-CoA hydratase: X994_3104; 3-hydroxyacyl-CoA dehydrogenase / enoyl-CoA hydratase / 3-hydroxybutyryl-CoA epimerase: X994_2604.
  (S)-3-Hydroxybutanoyl-CoA <=> Acetoacetyl-CoA. (S)-3-Hydroxybutanoyl-CoA + NAD+ <=> Acetoacetyl-CoA + NADH + H+ (R01975, EC 1.1.1.35). Catalysed by 3-hydroxyacyl-CoA dehydrogenase / enoyl-CoA hydratase / 3-hydroxybutyryl-CoA epimerase: X994_2604; 3-hydroxyacyl-CoA dehydrogenase: X994_2066, X994_2278, X994_555.
  Acetoacetyl-CoA <=> Acetyl-CoA. 2 Acetyl-CoA <=> CoA + Acetoacetyl-CoA (R00238, EC 2.3.1.16, 2.3.1.9). Catalysed by acetyl-CoA C-acetyltransferase: X994_2326, X994_2605, X994_557, X994_668, X994_674; acetyl-CoA acyltransferase: X994_2065.
  2-Hydroxymuconate <=> gamma-Oxalocrotonate (R03966, EC 5.3.2.6). Catalysed by 4-oxalocrotonate tautomerase: X994_5309.
  4-Hydroxy-2-oxopentanoate <=> Pyruvate + Acetaldehyde. Acetaldehyde + Pyruvate <=> 4-Hydroxy-2-oxopentanoate (R00750, EC 4.1.3.39). Catalysed by 4-hydroxy 2-oxovalerate aldolase: dmpG (X994_5292).
  Acetaldehyde <=> Acetyl-CoA. Acetaldehyde + CoA + NAD+ <=> Acetyl-CoA + NADH + H+ (R00228, EC 1.2.1.10). Catalysed by acetaldehyde dehydrogenase: X994_5291.
  2-Hydroxy-5-methyl-cis,cis-muconate <=> 2-Oxo-5-methyl-cis-muconate (R05389, EC 5.3.2.6). Catalysed by 4-oxalocrotonate tautomerase: X994_5309.
  Acetoacetyl-CoA <=> (R)-3-Hydroxybutanoyl-CoA. (R)-3-Hydroxybutanoyl-CoA + NADP+ <=> Acetoacetyl-CoA + NADPH + H+ (R01977, EC 1.1.1.36). Catalysed by acetoacetyl-CoA reductase: phbB (X994_5180), phbB-1 (X994_669).
  Oxaloacetate + Acetyl-CoA <=> Citrate. Citrate + CoA <=> Acetyl-CoA + H2O + Oxaloacetate (R00351, EC 2.3.3.1, 2.3.3.5). Catalysed by citrate synthase: X994_1846, gltA (X994_5391); 2-methylcitrate synthase: X994_4471.
  Isocitrate <=> Oxalosuccinate. Isocitrate + NADP+ <=> Oxalosuccinate + NADPH + H+ (R01899, EC 1.1.1.42). Catalysed by isocitrate dehydrogenase: icd.
  Oxalosuccinate <=> 2-Oxoglutarate. Oxalosuccinate <=> 2-Oxoglutarate + CO2 (R00268, EC 1.1.1.42). Catalysed by isocitrate dehydrogenase: icd.
  2-Oxoglutarate <=> L-Glutamate. L-Glutamate + NADP+ + H2O <=> 2-Oxoglutarate + Ammonia + NADPH + H+ (R00248, EC 1.4.1.13, 1.4.1.3). Catalysed by glutamate dehydrogenase (NAD(P)+): X994_3228; glutamate synthase (NADPH) large chain: X994_2975; glutamate synthase (NADPH) small chain: gltD (X994_2976).
  5-Oxopentanoate <=> Glutarate. 5-Oxopentanoate + NAD+ + H2O <=> Glutarate + NADH + H+ (R02401, EC 1.2.1.20). Catalysed by succinate-semialdehyde dehydrogenase / glutarate-semialdehyde dehydrogenase: gabD (X994_4341), gabD (X994_789).
  Glutarate <=> Glutaryl-CoA. Glutarate + Succinyl-CoA <=> Glutaryl-CoA + Succinate (R13035, EC 2.8.3.-). Catalysed by glutaryl-CoA transferase: X994_1189.
  Glutaryl-CoA <=> Crotonoyl-CoA. Glutaryl-CoA + Electron-transferring flavoprotein <=> Crotonoyl-CoA + Reduced electron-transferring flavoprotein + CO2 (R02488, EC 1.3.8.6). Catalysed by glutaryl-CoA dehydrogenase: X994_3411.
  D-Lysine <=> 6-Amino-2-oxohexanoate (R13034). Catalysed by D-lysine oxidase: X994_4045.

This pathway is Microbial metabolism in diverse environments - Burkholderia pseudomallei TSV202.
KEGG pathway but01120
Class: Pathway map
